Cardiolipin Biosynthesis CL(16:0/21:0/a-21:0/a-21:0) (SMP0207775)

Organism: Homo sapiens
Category: Metabolic

Description:
Cardiolipin (CL) is an important component of the inner mitochondrial membrane where it constitutes about 20% of the total lipid composition. It is essential for the optimal function of numerous enzymes that are involved in mitochondrial energy metabolism (Wikipedia). Cardiolipin biosynthesis occurs mainly in the mitochondria, but there also exists an alternative synthesis route for CDP-diacylglycerol that takes place in the endoplasmic reticulum. This second route may supplement this pathway. All membrane-localized enzymes are coloured dark green in the image. First, dihydroxyacetone phosphate (or glycerone phosphate) from glycolysis is used by the cytosolic enzyme glycerol-3-phosphate dehydrogenase [NAD(+)] to synthesize sn-glycerol 3-phosphate. Second, the mitochondrial outer membrane enzyme glycerol-3-phosphate acyltransferase esterifies an acyl-group to the sn-1 position of sn-glycerol 3-phosphate to form 1-acyl-sn-glycerol 3-phosphate (lysophosphatidic acid or LPA). Third, the enzyme 1-acyl-sn-glycerol-3-phosphate acyltransferase converts LPA into phosphatidic acid (PA or 1,2-diacyl-sn-glycerol 3-phosphate) by esterifying an acyl-group to the sn-2 position of the glycerol backbone. PA is then transferred to the inner mitochondrial membrane to continue cardiolipin synthesis. Fourth, magnesium-dependent phosphatidate cytidylyltransferase catalyzes the conversion of PA into CDP-diacylglycerol. Fifth, CDP-diacylglycerol--glycerol-3-phosphate 3-phosphatidyltransferase synthesizes phosphatidylglycerophosphate (PGP). Sixth, phosphatidylglycerophosphatase and protein-tyrosine phosphatase dephosphorylates PGP to form phosphatidylglycerol (PG). Last, cardiolipin synthase catalyzes the synthesis of cardiolipin by transferring a phosphatidyl group from a second CDP-diacylglycerol to PG. It requires a divalent metal cation cofactor.

Reactions among these elements:
1. Dihydroxyacetone phosphate + NADH => Glycerol 3-phosphate + NAD; catalyst: Glycerol-3-phosphate dehydrogenase [NAD(+)], cytoplasmic (GPD1)

Proteins:
Glycerol-3-phosphate dehydrogenase [NAD(+)], cytoplasmic (GPD1, P21695); 1-Acyl-sn-glycerol-3-phosphate acyltransferase epsilon (AGPAT5, Q9NUQ2); Phosphatidate cytidylyltransferase 2 (CDS2, O95674); CDP-diacylglycerol--glycerol-3-phosphate 3-phosphatidyltransferase, mitochondrial (PGS1, Q32NB8); Phosphatidylglycerophosphatase and protein-tyrosine phosphatase 1 (PTPMT1, Q8WUK0); Cardiolipin synthase (CRLS1, Q9UJA2); Glycerol-3-phosphate acyltransferase

Genes in the diagram:
GPAM

Metabolites:
CDP-DG(a-21:0/a-21:0); Coenzyme A; Cytidine monophosphate; Cytidine triphosphate; Dihydroxyacetone phosphate; Glycerol 3-phosphate; Heneicosanoyl-CoA; Hydrogen Ion; LysoPA(16:0/0:0); NAD; NADH; PG(16:0/16:0); Phosphate; Pyrophosphate; Water

References:
PMID 16678169, PMID 21173190, PMID 22409430, PMID 18238778, PMID 24549054, PMID 7772607, PMID 14702039, PMID 17974005